Glycine and Serine Metabolism in an organism or community that the file does not name
Subsystem of 638_or_mb1_mdr_rdr_dp_mb2_lib_bz_fix (JorgeAEP/JorgeEspejel_MasterThesis), a genome-scale metabolic model of an organism or community that the file does not name. It holds 10 reactions and 12 genes.
The model file names no subsystems; reactions are grouped by the subsystem or pathway that their identifiers have in BiGG, VMH, KEGG or MetaCyc, so a group may be only a fragment of its pathway.

1. (S)-alpha-hydroxyglutarate dehydrogenase, EC 1.1.1.272, 1.1.1.399
   (S)-2-Hydroxyglutarate + NAD+ ⇌ 2-Oxoglutarate + H+ + NADH  (cytosol)
   Genes: PIEJJB_03809

2. D-serine dehydrogenase
   NADP+ + D-Serine ⇌ 2-Aminomalonate semialdehyde + H+ + NADPH  (cytosol)
   Genes: PIEJJB_03687

3. L-serine dehydrogenase, EC 1.1.1.276
   NADP+ + L-Serine ⇌ 2-Aminomalonate semialdehyde + H+ + NADPH  (cytosol)
   Genes: PIEJJB_03687

4. Phosphoglycerate dehydrogenase, EC 1.1.1.95
   3-Phospho-D-glycerate + NAD+ → 3-Phosphohydroxypyruvate + H+ + NADH  (cytosol)
   Genes: PIEJJB_00837 or PIEJJB_03809

5. Phosphoserine transaminase, EC 2.6.1.52
   3-Phosphohydroxypyruvate + L-Glutamate → 2-Oxoglutarate + O-Phospho-L-serine  (cytosol)
   Genes: PIEJJB_01231

6. Phosphoserine phosphatase (L-serine), EC 3.1.3.3
   H2O + O-Phospho-L-serine → Phosphate + L-Serine  (cytosol)
   Genes: PIEJJB_00041 and PIEJJB_02241 and PIEJJB_02912

7. Glycine hydroxymethyltransferase, reversible, EC 2.1.2.1
   L-Serine + 5,6,7,8-Tetrahydrofolate ⇌ Glycine + H2O + 5,10-Methylenetetrahydrofolate  (cytosol)
   Genes: PIEJJB_03177

8. L-serine deaminase, EC 4.3.1.15, 4.3.1.17, 4.3.1.19
   L-Serine → Ammonium + Pyruvate  (cytosol)
   Genes: PIEJJB_01103

9. S-2-hydroxyglutarate oxidase
   (S)-2-Hydroxyglutarate + O2 → 2-Oxoglutarate + Hydrogen peroxide  (cytosol)
   Genes: PIEJJB_03391

10. L-threonine dehydrogenase, EC 1.1.1.103
   NAD+ + L-Threonine → L-2-Amino-3-oxobutanoate + H+ + NADH  (cytosol)
   Genes: PIEJJB_01677 or PIEJJB_01926